Cardiolipin Biosynthesis CL(22:5(4Z,7Z,10Z,13Z,16Z)/20:2(11Z,14Z)/16:1(9Z)/20:4(5Z,8Z,11Z,14Z)) (SMP0247390)

Organism: Homo sapiens
Category: Metabolite Pathway / Metabolic

Reactions among these elements
1. Dihydroxyacetone phosphate + NADH => Glycerol 3-phosphate + NAD; catalysed by Glycerol-3-phosphate dehydrogenase [NAD(+)], cytoplasmic (GPD1)
2. Osbondoyl-CoA + Glycerol 3-phosphate => Coenzyme A + LysoPA(22:5(4Z,7Z,10Z,13Z,16Z)/0:0); catalysed by Glycerol-3-phosphate acyltransferase (GPAM)

Proteins
Glycerol-3-phosphate dehydrogenase [NAD(+)], cytoplasmic (GPD1, P21695); 1-Acyl-sn-glycerol-3-phosphate acyltransferase epsilon (AGPAT5, Q9NUQ2); Phosphatidate cytidylyltransferase 2 (CDS2, O95674); CDP-diacylglycerol--glycerol-3-phosphate 3-phosphatidyltransferase, mitochondrial (PGS1, Q32NB8); Phosphatidylglycerophosphatase and protein-tyrosine phosphatase 1 (PTPMT1, Q8WUK0); Cardiolipin synthase (CRLS1, Q9UJA2)

Metabolites
CDP-DG(16:1(9Z)/20:4(5Z,8Z,11Z,14Z)); Cytidine monophosphate; Cytidine triphosphate; Dihydroxyacetone phosphate; Eicosadienoyl-CoA; Glycerol 3-phosphate; LysoPA(22:5(4Z,7Z,10Z,13Z,16Z)/0:0); NAD; NADH; Osbondoyl-CoA; PA(22:5(4Z,7Z,10Z,13Z,16Z)/20:2(11Z,14Z)); PG(16:0/16:0)

Summary
Cardiolipin (CL) is an important component of the inner mitochondrial membrane where it constitutes about 20% of the total lipid composition. It is essential for the optimal function of numerous enzymes that are involved in mitochondrial energy metabolism (Wikipedia). Cardiolipin biosynthesis occurs mainly in the mitochondria, but there also exists an alternative synthesis route for CDP-diacylglycerol that takes place in the endoplasmic reticulum. This second route may supplement this pathway. All membrane-localized enzymes are coloured dark green in the image. First, dihydroxyacetone phosphate (or glycerone phosphate) from glycolysis is used by the cytosolic enzyme glycerol-3-phosphate dehydrogenase [NAD(+)] to synthesize sn-glycerol 3-phosphate. Second, the mitochondrial outer membrane enzyme glycerol-3-phosphate acyltransferase esterifies an acyl-group to the sn-1 position of sn-glycerol 3-phosphate to form 1-acyl-sn-glycerol 3-phosphate (lysophosphatidic acid or LPA). Third, the enzyme 1-acyl-sn-glycerol-3-phosphate acyltransferase converts LPA into phosphatidic acid (PA or 1,2-diacyl-sn-glycerol 3-phosphate) by esterifying an acyl-group to the sn-2 position of the glycerol backbone. PA is then transferred to the inner mitochondrial membrane to continue cardiolipin synthesis. Fourth, magnesium-dependent phosphatidate cytidylyltransferase catalyzes the conversion of PA into CDP-diacylglycerol. Fifth, CDP-diacylglycerol--glycerol-3-phosphate 3-phosphatidyltransferase synthesizes phosphatidylglycerophosphate (PGP). Sixth, phosphatidylglycerophosphatase and protein-tyrosine phosphatase dephosphorylates PGP to form phosphatidylglycerol (PG). Last, cardiolipin synthase catalyzes the synthesis of cardiolipin by transferring a phosphatidyl group from a second CDP-diacylglycerol to PG. It requires a divalent metal cation cofactor.

References
PMID 16678169, PMID 21173190, PMID 22409430, PMID 18238778, PMID 24549054, PMID 7772607, PMID 14702039, PMID 17974005